One subsystem of Generated by homology with MetaCyc database (JunGeng/Microbiota-D3), a genome-scale metabolic model of Bifidobacterium pseudocatenulatum DSM 20438 = JCM 1200 = LMG 10505: 5 reactions and 4 genes.

- L-serine + H4PteGlun ⇌ glycine + (-)CH2H4folate + H2O in the system. serine hydroxymethyltransferase;5,10-methylenetetrahydrofolate:glycine hydroxymethyltransferase (EC 2.1.2.1), encoded by glyA. Rhea 15484; KEGG R00945.
- (-)CH2H4folate + NADP+ ⇌ 5-10-METHENYL-THF-GLU-N + NADPH in the system. NADP-dependent methylene tetrahydrofolate dehydrogenase;NADP+-dependent methylenetetrahydrofolate dehydrogenase;NADP-dependent methylenetetrahydrofolate dehydrogenase;5,10-methylenetetrahydrofolate:NADP+ oxidoreductase (EC 1.5.1.5), encoded by BBPC_RS03835. Rhea 22815; KEGG R01220.
- 5-10-METHENYL-THF-GLU-N + H2O ⇌ FORMYL-THF-GLU-N + H+ in the system. methenyl tetrahydrofolate cyclohydrolase;methenyltetrahydrofolate cyclohydrolase;5,10-methenyltetrahydrofolate 5-hydrolase (decyclizing);5,10-methenyl-tetrahydropteroyl-[gamma-Glu] 5-hydrolase (decyclizing) (EC 3.5.4.9), encoded by BBPC_RS03835. Rhea 23703; KEGG R01655.
- acetate + ATP ⇌ acetyl phosphate + ADP in the system. acetate kinase (EC 2.7.2.1), encoded by BBPC_RS04000. Rhea 11355; KEGG R00315.
- acetyl-CoA + phosphate ⇌ acetyl phosphate + CoA in the system. phosphate acetyltransferase;phosphotransacetylase (EC 2.3.1.8), encoded by pta. Rhea 19524; KEGG R00230.

Genes: glyA, BBPC_RS04000, pta, BBPC_RS03835

Subsystem: purine nucleobases degradation II (anaerobic)